One subsystem of Path2Models BMID000000140444, a genome-scale metabolic model of Haloterrigena turkmenica (strain ATCC 51198 / DSM 5511 / NCIMB 13204 / VKM B-1734): 2 reactions and 2 genes.
The model assigns no subsystems; reactions are grouped by the KEGG pathway of their KEGG reaction, so a group may be only a fragment of its pathway. Arrows are two-way because the pipeline did not curate directions.

- Dolichyl diphosphate + MNXM9288 <-> Protein asparagine + MNXM9308 in the intracellular. R05976_c (EC 2.4.99.18), encoded by HTUR_RS14600 [Htur_2957].
- H(+) + GDP-alpha-D-mannose + Dolichyl phosphate <-> Dolichyl phosphate D-mannose + GDP(2-) in the intracellular. GDPmannose:dolichyl-phosphate O-beta-D-mannosyltransferase (EC 2.4.1.83), encoded by aglJ [Htur_2780].

Genes: HTUR_RS14600, aglJ

Subsystem: N-Glycan biosynthesis